Cardiolipin Biosynthesis CL(16:1(9Z)/18:2(9Z,12Z)/18:3(6Z,9Z,12Z)/20:5(5Z,8Z,11Z,14Z,17Z)) (SMP0084224, PW085242)

Organism: Caenorhabditis elegans
Category: Metabolic

Summary
Cardiolipin (CL) is an important component of the inner mitochondrial membrane where it constitutes about 20% of the total lipid composition. It is essential for the optimal function of numerous enzymes that are involved in mitochondrial energy metabolism (Wikipedia). Cardiolipin biosynthesis occurs mainly in the mitochondria, but there also exists an alternative synthesis route for CDP-diacylglycerol that takes place in the endoplasmic reticulum. This second route may supplement this pathway. All membrane-localized enzymes are coloured dark green in the image. First, dihydroxyacetone phosphate (or glycerone phosphate) from glycolysis is used by the cytosolic enzyme glycerol-3-phosphate dehydrogenase [NAD(+)] to synthesize sn-glycerol 3-phosphate. Second, the mitochondrial outer membrane enzyme glycerol-3-phosphate acyltransferase esterifies an acyl-group to the sn-1 position of sn-glycerol 3-phosphate to form 1-acyl-sn-glycerol 3-phosphate (lysophosphatidic acid or LPA). Third, the enzyme 1-acyl-sn-glycerol-3-phosphate acyltransferase converts LPA into phosphatidic acid (PA or 1,2-diacyl-sn-glycerol 3-phosphate) by esterifying an acyl-group to the sn-2 position of the glycerol backbone. PA is then transferred to the inner mitochondrial membrane to continue cardiolipin synthesis. Fourth, magnesium-dependent phosphatidate cytidylyltransferase catalyzes the conversion of PA into CDP-diacylglycerol. Fifth, CDP-diacylglycerol--glycerol-3-phosphate 3-phosphatidyltransferase synthesizes phosphatidylglycerophosphate (PGP). Sixth, phosphatidylglycerophosphatase and protein-tyrosine phosphatase dephosphorylates PGP to form phosphatidylglycerol (PG). Last, cardiolipin synthase catalyzes the synthesis of cardiolipin by transferring a phosphatidyl group from a second CDP-diacylglycerol to PG.

Proteins
Probable glycerol-3-phosphate dehydrogenase 2 (gpdh-2, P34517); Probable cardiolipin synthase (CMP-forming) (crls-1, O01916); Uncharacterized protein (F13D11.3, Q19388); CDP-diacylglycerol--glycerol-3-phosphate 3-phosphatidyltransferase (pgs-1, Q9BL79); Phosphatidate cytidylyltransferase (cdgs-1, P53439); Putative 1-acyl-sn-glycerol-3-phosphate acyltransferase acl-1 (acl-1, Q93841); Probable glycerol-3-phosphate acyltransferase, mitochondrial (acl-6, Q22949)

Metabolites
CDP-DG(16:1(9Z)/18:2(9Z,12Z)); CDP-DG(18:3(6Z,9Z,12Z)/20:5(5Z,8Z,11Z,14Z,17Z)); CL(16:1(9Z)/18:2(9Z,12Z)/18:3(6Z,9Z,12Z)/20:5(5Z,8Z,11Z,14Z,17Z)); Coenzyme A; Cytidine monophosphate; Cytidine triphosphate; Dihydroxyacetone phosphate; Glycerol 3-phosphate; Hydrogen Ion; LPA(16:1(9Z)/0:0); Linoleoyl-CoA; NAD; NADH; PA(16:1(9Z)/18:2(9Z,12Z)); PG(16:1(9Z)/18:2(9Z,12Z)); PGP(16:1(9Z)/18:2(9Z,12Z)); Palmitoleyl-CoA; Phosphate; Pyrophosphate; Water

Reactions and transport
1. NADH + Dihydroxyacetone phosphate + Hydrogen Ion => NAD + Glycerol 3-phosphate; catalyst: Glycerol-3-phosphate dehydrogenase [NAD(+)], cytoplasmic (gpdh-2)
2. Palmitoleyl-CoA + Glycerol 3-phosphate => Coenzyme A + LPA(16:1(9Z)/0:0); catalyst: Probable glycerol-3-phosphate acyltransferase, mitochondrial (acl-6)
3. Linoleoyl-CoA + LPA(16:1(9Z)/0:0) => Coenzyme A + PA(16:1(9Z)/18:2(9Z,12Z)); catalyst: Putative 1-acyl-sn-glycerol-3-phosphate acyltransferase acl-1 (acl-1)
4. Transport: PA(16:1(9Z)/18:2(9Z,12Z)) [Mitochondrial Outer Membrane] => PA(16:1(9Z)/18:2(9Z,12Z)) [Mitochondrial Inner Membrane]
5. PA(16:1(9Z)/18:2(9Z,12Z)) + Cytidine triphosphate => Pyrophosphate + CDP-DG(16:1(9Z)/18:2(9Z,12Z)); catalyst: Phosphatidate cytidylyltransferase (cdgs-1); EC 2.7.7.41
6. CDP-DG(16:1(9Z)/18:2(9Z,12Z)) + Glycerol 3-phosphate => Cytidine monophosphate + PGP(16:1(9Z)/18:2(9Z,12Z)); catalyst: CDP-diacylglycerol--glycerol-3-phosphate 3-phosphatidyltransferase (pgs-1); EC 2.7.8.5
7. Water + PGP(16:1(9Z)/18:2(9Z,12Z)) => PG(16:1(9Z)/18:2(9Z,12Z)) + Phosphate; catalyst: Uncharacterized protein (F13D11.3)
8. PG(16:1(9Z)/18:2(9Z,12Z)) + CDP-DG(18:3(6Z,9Z,12Z)/20:5(5Z,8Z,11Z,14Z,17Z)) => Cytidine monophosphate + CL(16:1(9Z)/18:2(9Z,12Z)/18:3(6Z,9Z,12Z)/20:5(5Z,8Z,11Z,14Z,17Z)); catalyst: Probable cardiolipin synthase (CMP-forming) (crls-1)

Linked pathways
Glycolysis via Dihydroxyacetone phosphate